A KEGG organism pathway
Organism: Dyadobacter fermentans (Prokaryotes > Bacteria > Bacteroidota > Dyadobacter)
The steps and any description are KEGG's general ones. This genome's genes are matched to them by orthology.

Reaction sequence 1:
1) Acetyl-[acyl-carrier protein] + Malonyl-[acyl-carrier protein] => Acetoacetyl-[acp]. Acetyl-[acyl-carrier protein] + Malonyl-[acyl-carrier protein] <=> Acetoacetyl-[acp] + CO2 + Acyl-carrier protein (R04355, EC 2.3.1.179, 2.3.1.41). Catalysed by 3-oxoacyl-[acyl-carrier-protein] synthase I: Dfer_1989, Dfer_1992, Dfer_1997; 3-oxoacyl-[acyl-carrier-protein] synthase II: Dfer_2853, Dfer_3915.
2) Acetoacetyl-[acp] => (3R)-3-Hydroxybutanoyl-[acyl-carrier protein]. (3R)-3-Hydroxybutanoyl-[acyl-carrier protein] + NADP+ <=> Acetoacetyl-[acp] + NADPH + H+ (R04533, EC 1.1.1.100). Catalysed by 3-oxoacyl-[acyl-carrier protein] reductase: Dfer_1291, Dfer_1528, Dfer_1998, Dfer_2333, Dfer_2588, Dfer_3075, Dfer_4758.
3) (3R)-3-Hydroxybutanoyl-[acyl-carrier protein] => But-2-enoyl-[acyl-carrier protein]. (3R)-3-Hydroxybutanoyl-[acyl-carrier protein] <=> But-2-enoyl-[acyl-carrier protein] + H2O (R04428, EC 4.2.1.59). Catalysed by 3-hydroxyacyl-[acyl-carrier-protein] dehydratase: Dfer_1985; UDP-3-O-[3-hydroxymyristoyl] N-acetylglucosamine deacetylase / 3-hydroxyacyl-[acyl-carrier-protein] dehydratase: Dfer_3015.
4) But-2-enoyl-[acyl-carrier protein] => Butyryl-[acp]. Butyryl-[acp] + NAD+ <=> But-2-enoyl-[acyl-carrier protein] + NADH + H+ (R04429, EC 1.3.1.9). Catalysed by enoyl-[acyl-carrier protein] reductase I: Dfer_3649. Alternatively: Butyryl-[acp] + NADP+ <=> But-2-enoyl-[acyl-carrier protein] + NADPH + H+ (R04430, EC 1.3.1.10). Catalysed by enoyl-[acyl-carrier protein] reductase I: Dfer_3649.
5) Butyryl-[acp] + Malonyl-[acyl-carrier protein] => 3-Oxohexanoyl-[acp]. Butyryl-[acp] + Malonyl-[acyl-carrier protein] <=> 3-Oxohexanoyl-[acp] + CO2 + Acyl-carrier protein (R04952, EC 2.3.1.179, 2.3.1.41). Catalysed by 3-oxoacyl-[acyl-carrier-protein] synthase I: Dfer_1989, Dfer_1992, Dfer_1997; 3-oxoacyl-[acyl-carrier-protein] synthase II: Dfer_2853, Dfer_3915.
6) 3-Oxohexanoyl-[acp] => (3R)-3-Hydroxyhexanoyl-[acyl-carrier protein]. (3R)-3-Hydroxyhexanoyl-[acyl-carrier protein] + NADP+ <=> 3-Oxohexanoyl-[acp] + NADPH + H+ (R04953, EC 1.1.1.100). Catalysed by 3-oxoacyl-[acyl-carrier protein] reductase: Dfer_1291, Dfer_1528, Dfer_1998, Dfer_2333, Dfer_2588, Dfer_3075, Dfer_4758.
7) (3R)-3-Hydroxyhexanoyl-[acyl-carrier protein] => trans-Hex-2-enoyl-[acp]. (3R)-3-Hydroxyhexanoyl-[acyl-carrier protein] <=> trans-Hex-2-enoyl-[acp] + H2O (R04954, EC 4.2.1.59). Catalysed by 3-hydroxyacyl-[acyl-carrier-protein] dehydratase: Dfer_1985; UDP-3-O-[3-hydroxymyristoyl] N-acetylglucosamine deacetylase / 3-hydroxyacyl-[acyl-carrier-protein] dehydratase: Dfer_3015.
8) trans-Hex-2-enoyl-[acp] => Hexanoyl-[acp]. Hexanoyl-[acp] + NAD+ <=> trans-Hex-2-enoyl-[acp] + NADH + H+ (R04955, EC 1.3.1.9). Catalysed by enoyl-[acyl-carrier protein] reductase I: Dfer_3649. Alternatively: Hexanoyl-[acp] + NADP+ <=> trans-Hex-2-enoyl-[acp] + NADPH + H+ (R04956, EC 1.3.1.10). Catalysed by enoyl-[acyl-carrier protein] reductase I: Dfer_3649.
9) Hexanoyl-[acp] + Malonyl-[acyl-carrier protein] => 3-Oxooctanoyl-[acp]. Hexanoyl-[acp] + Malonyl-[acyl-carrier protein] <=> 3-Oxooctanoyl-[acp] + CO2 + Acyl-carrier protein (R04957, EC 2.3.1.179, 2.3.1.41). Catalysed by 3-oxoacyl-[acyl-carrier-protein] synthase I: Dfer_1989, Dfer_1992, Dfer_1997; 3-oxoacyl-[acyl-carrier-protein] synthase II: Dfer_2853, Dfer_3915.
10) 3-Oxooctanoyl-[acp] => (3R)-3-Hydroxyoctanoyl-[acyl-carrier protein]. (3R)-3-Hydroxyoctanoyl-[acyl-carrier protein] + NADP+ <=> 3-Oxooctanoyl-[acp] + NADPH + H+ (R04536, EC 1.1.1.100). Catalysed by 3-oxoacyl-[acyl-carrier protein] reductase: Dfer_1291, Dfer_1528, Dfer_1998, Dfer_2333, Dfer_2588, Dfer_3075, Dfer_4758.
11) (3R)-3-Hydroxyoctanoyl-[acyl-carrier protein] => trans-Oct-2-enoyl-[acp]. (3R)-3-Hydroxyoctanoyl-[acyl-carrier protein] <=> trans-Oct-2-enoyl-[acp] + H2O (R04537, EC 4.2.1.59). Catalysed by 3-hydroxyacyl-[acyl-carrier-protein] dehydratase: Dfer_1985; UDP-3-O-[3-hydroxymyristoyl] N-acetylglucosamine deacetylase / 3-hydroxyacyl-[acyl-carrier-protein] dehydratase: Dfer_3015.
12) trans-Oct-2-enoyl-[acp] => Octanoyl-[acp]. Octanoyl-[acp] + NAD+ <=> trans-Oct-2-enoyl-[acp] + NADH + H+ (R04958, EC 1.3.1.9). Catalysed by enoyl-[acyl-carrier protein] reductase I: Dfer_3649. Alternatively: Octanoyl-[acp] + NADP+ <=> trans-Oct-2-enoyl-[acp] + NADPH + H+ (R04959, EC 1.3.1.10). Catalysed by enoyl-[acyl-carrier protein] reductase I: Dfer_3649.
13) Octanoyl-[acp] + Malonyl-[acyl-carrier protein] => 3-Oxodecanoyl-[acp]. Octanoyl-[acp] + Malonyl-[acyl-carrier protein] <=> 3-Oxodecanoyl-[acp] + CO2 + Acyl-carrier protein (R04960, EC 2.3.1.179, 2.3.1.41). Catalysed by 3-oxoacyl-[acyl-carrier-protein] synthase I: Dfer_1989, Dfer_1992, Dfer_1997; 3-oxoacyl-[acyl-carrier-protein] synthase II: Dfer_2853, Dfer_3915.
14) 3-Oxodecanoyl-[acp] => (3R)-3-Hydroxydecanoyl-[acyl-carrier protein]. (3R)-3-Hydroxydecanoyl-[acyl-carrier protein] + NADP+ <=> 3-Oxodecanoyl-[acp] + NADPH (R04534, EC 1.1.1.100). Catalysed by 3-oxoacyl-[acyl-carrier protein] reductase: Dfer_1291, Dfer_1528, Dfer_1998, Dfer_2333, Dfer_2588, Dfer_3075, Dfer_4758.
15) (3R)-3-Hydroxydecanoyl-[acyl-carrier protein] => trans-Dec-2-enoyl-[acp]. (3R)-3-Hydroxydecanoyl-[acyl-carrier protein] <=> trans-Dec-2-enoyl-[acp] + H2O (R04535, EC 4.2.1.59). Catalysed by 3-hydroxyacyl-[acyl-carrier-protein] dehydratase: Dfer_1985; UDP-3-O-[3-hydroxymyristoyl] N-acetylglucosamine deacetylase / 3-hydroxyacyl-[acyl-carrier-protein] dehydratase: Dfer_3015.
16) trans-Dec-2-enoyl-[acp] => Decanoyl-[acp]. Decanoyl-[acp] + NAD+ <=> trans-Dec-2-enoyl-[acp] + NADH + H+ (R04961, EC 1.3.1.9). Catalysed by enoyl-[acyl-carrier protein] reductase I: Dfer_3649. Alternatively: Decanoyl-[acp] + NADP+ <=> trans-Dec-2-enoyl-[acp] + NADPH + H+ (R04962, EC 1.3.1.10). Catalysed by enoyl-[acyl-carrier protein] reductase I: Dfer_3649.
17) Decanoyl-[acp] + Malonyl-[acyl-carrier protein] => 3-Oxododecanoyl-[acp]. Decanoyl-[acp] + Malonyl-[acyl-carrier protein] <=> 3-Oxododecanoyl-[acp] + CO2 + Acyl-carrier protein (R04963, EC 2.3.1.179, 2.3.1.41). Catalysed by 3-oxoacyl-[acyl-carrier-protein] synthase I: Dfer_1989, Dfer_1992, Dfer_1997; 3-oxoacyl-[acyl-carrier-protein] synthase II: Dfer_2853, Dfer_3915.
18) 3-Oxododecanoyl-[acp] => (3R)-3-Hydroxydodecanoyl-[acyl-carrier protein]. (3R)-3-Hydroxydodecanoyl-[acyl-carrier protein] + NADP+ <=> 3-Oxododecanoyl-[acp] + NADPH + H+ (R04964, EC 1.1.1.100). Catalysed by 3-oxoacyl-[acyl-carrier protein] reductase: Dfer_1291, Dfer_1528, Dfer_1998, Dfer_2333, Dfer_2588, Dfer_3075, Dfer_4758.
19) (3R)-3-Hydroxydodecanoyl-[acyl-carrier protein] => trans-Dodec-2-enoyl-[acp]. (3R)-3-Hydroxydodecanoyl-[acyl-carrier protein] <=> trans-Dodec-2-enoyl-[acp] + H2O (R04965, EC 4.2.1.59). Catalysed by 3-hydroxyacyl-[acyl-carrier-protein] dehydratase: Dfer_1985; UDP-3-O-[3-hydroxymyristoyl] N-acetylglucosamine deacetylase / 3-hydroxyacyl-[acyl-carrier-protein] dehydratase: Dfer_3015.
20) trans-Dodec-2-enoyl-[acp] => Dodecanoyl-[acyl-carrier protein]. Dodecanoyl-[acyl-carrier protein] + NAD+ <=> trans-Dodec-2-enoyl-[acp] + NADH + H+ (R04724, EC 1.3.1.9). Catalysed by enoyl-[acyl-carrier protein] reductase I: Dfer_3649. Alternatively: Dodecanoyl-[acyl-carrier protein] + NADP+ <=> trans-Dodec-2-enoyl-[acp] + NADPH + H+ (R04725, EC 1.3.1.10). Catalysed by enoyl-[acyl-carrier protein] reductase I: Dfer_3649.
21) Dodecanoyl-[acyl-carrier protein] + Malonyl-[acyl-carrier protein] => 3-Oxotetradecanoyl-[acp]. Dodecanoyl-[acyl-carrier protein] + Malonyl-[acyl-carrier protein] <=> 3-Oxotetradecanoyl-[acp] + CO2 + Acyl-carrier protein (R04726, EC 2.3.1.179, 2.3.1.41). Catalysed by 3-oxoacyl-[acyl-carrier-protein] synthase I: Dfer_1989, Dfer_1992, Dfer_1997; 3-oxoacyl-[acyl-carrier-protein] synthase II: Dfer_2853, Dfer_3915.
22) 3-Oxotetradecanoyl-[acp] => (3R)-3-Hydroxytetradecanoyl-[acyl-carrier protein]. (3R)-3-Hydroxytetradecanoyl-[acyl-carrier protein] + NADP+ <=> 3-Oxotetradecanoyl-[acp] + NADPH + H+ (R04566, EC 1.1.1.100). Catalysed by 3-oxoacyl-[acyl-carrier protein] reductase: Dfer_1291, Dfer_1528, Dfer_1998, Dfer_2333, Dfer_2588, Dfer_3075, Dfer_4758.
23) (3R)-3-Hydroxytetradecanoyl-[acyl-carrier protein] => trans-Tetradec-2-enoyl-[acp]. (3R)-3-Hydroxytetradecanoyl-[acyl-carrier protein] <=> trans-Tetradec-2-enoyl-[acp] + H2O (R04568, EC 4.2.1.59). Catalysed by 3-hydroxyacyl-[acyl-carrier-protein] dehydratase: Dfer_1985; UDP-3-O-[3-hydroxymyristoyl] N-acetylglucosamine deacetylase / 3-hydroxyacyl-[acyl-carrier-protein] dehydratase: Dfer_3015.
24) trans-Tetradec-2-enoyl-[acp] => Tetradecanoyl-[acp]. Tetradecanoyl-[acp] + NAD+ <=> trans-Tetradec-2-enoyl-[acp] + NADH + H+ (R04966, EC 1.3.1.9). Catalysed by enoyl-[acyl-carrier protein] reductase I: Dfer_3649. Alternatively: Tetradecanoyl-[acp] + NADP+ <=> trans-Tetradec-2-enoyl-[acp] + NADPH + H+ (R04967, EC 1.3.1.10). Catalysed by enoyl-[acyl-carrier protein] reductase I: Dfer_3649.
25) Tetradecanoyl-[acp] + Malonyl-[acyl-carrier protein] => 3-Oxohexadecanoyl-[acp]. Tetradecanoyl-[acp] + Malonyl-[acyl-carrier protein] <=> 3-Oxohexadecanoyl-[acp] + CO2 + Acyl-carrier protein (R04968, EC 2.3.1.179, 2.3.1.41). Catalysed by 3-oxoacyl-[acyl-carrier-protein] synthase I: Dfer_1989, Dfer_1992, Dfer_1997; 3-oxoacyl-[acyl-carrier-protein] synthase II: Dfer_2853, Dfer_3915.
26) 3-Oxohexadecanoyl-[acp] => (3R)-3-Hydroxypalmitoyl-[acyl-carrier protein]. (3R)-3-Hydroxypalmitoyl-[acyl-carrier protein] + NADP+ <=> 3-Oxohexadecanoyl-[acp] + NADPH + H+ (R04543, EC 1.1.1.100). Catalysed by 3-oxoacyl-[acyl-carrier protein] reductase: Dfer_1291, Dfer_1528, Dfer_1998, Dfer_2333, Dfer_2588, Dfer_3075, Dfer_4758.
27) (3R)-3-Hydroxypalmitoyl-[acyl-carrier protein] => trans-Hexadec-2-enoyl-[acp]. (3R)-3-Hydroxypalmitoyl-[acyl-carrier protein] <=> trans-Hexadec-2-enoyl-[acp] + H2O (R04544, EC 4.2.1.59). Catalysed by 3-hydroxyacyl-[acyl-carrier-protein] dehydratase: Dfer_1985; UDP-3-O-[3-hydroxymyristoyl] N-acetylglucosamine deacetylase / 3-hydroxyacyl-[acyl-carrier-protein] dehydratase: Dfer_3015.
28) trans-Hexadec-2-enoyl-[acp] => Hexadecanoyl-[acp]. Hexadecanoyl-[acp] + NAD+ <=> trans-Hexadec-2-enoyl-[acp] + NADH + H+ (R04969, EC 1.3.1.9). Catalysed by enoyl-[acyl-carrier protein] reductase I: Dfer_3649. Alternatively: Hexadecanoyl-[acp] + NADP+ <=> trans-Hexadec-2-enoyl-[acp] + NADPH + H+ (R04970, EC 1.3.1.10). Catalysed by enoyl-[acyl-carrier protein] reductase I: Dfer_3649.

Reaction sequence 2 (genes listed for only part of it):
1) Acetyl-CoA => Malonyl-CoA. ATP + Acetyl-CoA + HCO3- <=> ADP + Orthophosphate + Malonyl-CoA (R00742, EC 6.4.1.2). Catalysed by acetyl-CoA carboxylase, biotin carboxylase subunit: Dfer_4148; acetyl-CoA carboxylase carboxyl transferase subunit alpha: Dfer_5619; acetyl-CoA carboxylase carboxyl transferase subunit beta: Dfer_3482; acetyl-CoA carboxylase biotin carboxyl carrier protein: Dfer_4149.
2) Malonyl-CoA => Malonyl-[acyl-carrier protein]. Malonyl-CoA + Acyl-carrier protein <=> CoA + Malonyl-[acyl-carrier protein] (R01626, EC 2.3.1.39). Catalysed by [acyl-carrier-protein] S-malonyltransferase: Dfer_3966.
3) From the substrate of step 1: Acetyl-CoA => Acetyl-[acyl-carrier protein]. Reaction R01624. No gene is listed for this step.
4) Acetyl-[acyl-carrier protein] + Malonyl-[acyl-carrier protein] => Acetoacetyl-[acp]. Reaction R04355 (Dfer_1989, Dfer_1992, Dfer_1997, Dfer_2853, Dfer_3915), as in step 1 of reaction sequence 1.
* Alternative to steps 3-4: Acetyl-CoA + Malonyl-[acyl-carrier protein] => Acetoacetyl-[acp]. Acetyl-CoA + Malonyl-[acyl-carrier protein] <=> Acetoacetyl-[acp] + CoA + CO2 (R10707, EC 2.3.1.180). Catalysed by 3-oxoacyl-[acyl-carrier-protein] synthase III: Dfer_0604, Dfer_3948, Dfer_4151, Dfer_5065, Dfer_5797.

Further reactions:
* (S)-3-Hydroxyhexadecanoyl-CoA <=> 3-Oxopalmitoyl-CoA. (S)-3-Hydroxyhexadecanoyl-CoA + NAD+ <=> 3-Oxopalmitoyl-CoA + NADH + H+ (R04737, EC 1.1.1.35). Catalysed by 3-hydroxyacyl-CoA dehydrogenase: Dfer_3526.
* 3-Oxopalmitoyl-CoA <=> Tetradecanoyl-CoA + Acetyl-CoA. Tetradecanoyl-CoA + Acetyl-CoA <=> CoA + 3-Oxopalmitoyl-CoA (R03991, EC 2.3.1.16). Catalysed by acetyl-CoA acyltransferase: Dfer_3553.
* (S)-3-Hydroxytetradecanoyl-CoA <=> 3-Oxotetradecanoyl-CoA. (S)-3-Hydroxytetradecanoyl-CoA + NAD+ <=> 3-Oxotetradecanoyl-CoA + NADH (R04739, EC 1.1.1.35). Catalysed by 3-hydroxyacyl-CoA dehydrogenase: Dfer_3526.
* 3-Oxotetradecanoyl-CoA <=> Lauroyl-CoA + Acetyl-CoA. Lauroyl-CoA + Acetyl-CoA <=> CoA + 3-Oxotetradecanoyl-CoA (R03858, EC 2.3.1.16). Catalysed by acetyl-CoA acyltransferase: Dfer_3553.
* (S)-3-Hydroxydodecanoyl-CoA <=> 3-Oxododecanoyl-CoA. (S)-3-Hydroxydodecanoyl-CoA + NAD+ <=> 3-Oxododecanoyl-CoA + NADH + H+ (R04741, EC 1.1.1.35). Catalysed by 3-hydroxyacyl-CoA dehydrogenase: Dfer_3526.
* 3-Oxododecanoyl-CoA <=> Decanoyl-CoA + Acetyl-CoA. Decanoyl-CoA + Acetyl-CoA <=> CoA + 3-Oxododecanoyl-CoA (R04742, EC 2.3.1.16). Catalysed by acetyl-CoA acyltransferase: Dfer_3553.
* (S)-Hydroxydecanoyl-CoA <=> 3-Oxodecanoyl-CoA. (S)-Hydroxydecanoyl-CoA + NAD+ <=> 3-Oxodecanoyl-CoA + NADH + H+ (R04743, EC 1.1.1.35). Catalysed by 3-hydroxyacyl-CoA dehydrogenase: Dfer_3526.
* 3-Oxodecanoyl-CoA <=> Octanoyl-CoA + Acetyl-CoA. Octanoyl-CoA + Acetyl-CoA <=> CoA + 3-Oxodecanoyl-CoA (R03778, EC 2.3.1.16). Catalysed by acetyl-CoA acyltransferase: Dfer_3553.
* (S)-3-Hydroxyoctanoyl-CoA <=> 3-Oxooctanoyl-CoA. (S)-3-Hydroxyoctanoyl-CoA + NAD+ <=> 3-Oxooctanoyl-CoA + NADH + H+ (R04745, EC 1.1.1.35). Catalysed by 3-hydroxyacyl-CoA dehydrogenase: Dfer_3526.
* 3-Oxooctanoyl-CoA <=> Hexanoyl-CoA + Acetyl-CoA. Hexanoyl-CoA + Acetyl-CoA <=> CoA + 3-Oxooctanoyl-CoA (R04747, EC 2.3.1.16). Catalysed by acetyl-CoA acyltransferase: Dfer_3553.
* (S)-Hydroxyhexanoyl-CoA <=> 3-Oxohexanoyl-CoA. (S)-Hydroxyhexanoyl-CoA + NAD+ <=> 3-Oxohexanoyl-CoA + NADH + H+ (R04748, EC 1.1.1.35). Catalysed by 3-hydroxyacyl-CoA dehydrogenase: Dfer_3526.
* 3-Oxohexanoyl-CoA <=> Butanoyl-CoA + Acetyl-CoA. Acetyl-CoA + Butanoyl-CoA <=> CoA + 3-Oxohexanoyl-CoA (R01177, EC 2.3.1.16, 2.3.1.9). Catalysed by acetyl-CoA C-acetyltransferase: Dfer_2430; acetyl-CoA acyltransferase: Dfer_3553.
* (S)-3-Hydroxybutanoyl-CoA <=> Acetoacetyl-CoA. (S)-3-Hydroxybutanoyl-CoA + NAD+ <=> Acetoacetyl-CoA + NADH + H+ (R01975, EC 1.1.1.35). Catalysed by 3-hydroxyacyl-CoA dehydrogenase: Dfer_3526.
* Acetoacetyl-CoA <=> Acetyl-CoA. 2 Acetyl-CoA <=> CoA + Acetoacetyl-CoA (R00238, EC 2.3.1.16, 2.3.1.9). Catalysed by acetyl-CoA C-acetyltransferase: Dfer_2430; acetyl-CoA acyltransferase: Dfer_3553.
* Hexadecanoic acid => Palmitoyl-CoA. ATP + Hexadecanoic acid + CoA <=> AMP + Palmitoyl-CoA + Diphosphate (R01280, EC 6.2.1.3). Catalysed by long-chain-fatty-acid---CoA ligase: Dfer_3249.
* Hexadecanoyl-[acp] => 3-Oxostearoyl-[acp]. Hexadecanoyl-[acp] + Malonyl-[acyl-carrier protein] <=> 3-Oxostearoyl-[acp] + Acyl-carrier protein + CO2 (R07762, EC 2.3.1.179, 2.3.1.41). Catalysed by 3-oxoacyl-[acyl-carrier-protein] synthase I: Dfer_1989, Dfer_1992, Dfer_1997; 3-oxoacyl-[acyl-carrier-protein] synthase II: Dfer_2853, Dfer_3915.
* 3-Oxostearoyl-[acp] => (3R)-3-Hydroxyoctadecanoyl-[acyl-carrier protein]. 3-Oxostearoyl-[acp] + NADPH + H+ <=> (3R)-3-Hydroxyoctadecanoyl-[acyl-carrier protein] + NADP+ (R07763, EC 1.1.1.100). Catalysed by 3-oxoacyl-[acyl-carrier protein] reductase: Dfer_1291, Dfer_1528, Dfer_1998, Dfer_2333, Dfer_2588, Dfer_3075, Dfer_4758.
* (3R)-3-Hydroxyoctadecanoyl-[acyl-carrier protein] => (2E)-Octadecenoyl-[acp]. (3R)-3-Hydroxyoctadecanoyl-[acyl-carrier protein] <=> (2E)-Octadecenoyl-[acp] + H2O (R07764, EC 2.3.1.-, 4.2.1.-). Catalysed by 3-hydroxyacyl-[acyl-carrier-protein] dehydratase: Dfer_1985.
* (2E)-Octadecenoyl-[acp] => Octadecanoyl-[acyl-carrier protein]. (2E)-Octadecenoyl-[acp] + NADH + H+ <=> Octadecanoyl-[acyl-carrier protein] + NAD+ (R07765, EC 1.3.1.9). Catalysed by enoyl-[acyl-carrier protein] reductase I: Dfer_3649.
* Links Octadecanoyl-[acyl-carrier protein] and Oleoyl-[acyl-carrier protein]. Octadecanoyl-[acyl-carrier protein] + 2 Reduced ferredoxin + Oxygen + 2 H+ <=> Oleoyl-[acyl-carrier protein] + 2 Oxidized ferredoxin + 2 H2O (R03370, EC 1.14.19.2). Catalysed by acyl-[acyl-carrier protein] desaturase: Dfer_5690.
* Links Stearoyl-CoA and Oleoyl-CoA. Stearoyl-CoA + 2 Ferrocytochrome b5 + Oxygen + 2 H+ <=> Oleoyl-CoA + 2 Ferricytochrome b5 + 2 H2O (R02222, EC 1.14.19.1). Catalysed by stearoyl-CoA desaturase (Delta-9 desaturase): Dfer_0451.

This pathway is Fatty acid metabolism - Dyadobacter fermentans.
KEGG pathway dfe01212
Class: Pathway map

Modules complete in this genome:
* beta-Oxidation, acyl-CoA synthesis (M00086)
* Fatty acid biosynthesis, initiation (M00082)
* Fatty acid biosynthesis, elongation (M00083)
